RA11 (SystemsBioinformatics/pub-data): 2-oxoglutarate decarboxylation to succinyl-CoA
Organism: Pseudomonas putida KT2440
3 reactions and 4 genes.

1. dihydrolipoyllysine-residue succinyltransferase;dihydrolipoyltranssuccinylase, EC 2.3.1.61
   Oxo-glutarate-dehydrogenase-DH-lipoyl + succinyl-CoA <-> coenzyme A + Oxo-glutarate-dehydro-suc-DH-lipoyl  (system)
   Genes: PP_4188

2. dihydrolipoamide dehydrogenase;dihydrolipoyltranssuccinylase N6-(dihydrolipoyl)lysine:NAD+ oxidoreductase;dihydrolipoyl dehydrogenase;dihydrolipoate dehydrogenase, EC 1.8.1.4
   NAD+ + Oxo-glutarate-dehydrogenase-DH-lipoyl <-> NADH + Oxo-glutarate-dehydrogenase-lipoyl + H+  (system)
   Genes: PP_4187 or PP_4404
   Evidence: PMID 13767908, 13471525, 16746974, 10966480

3. oxoglutarate dehydrogenase;2-oxoglutarate decarboxylase, EC 1.2.4.2
   2-oxoglutarate + Oxo-glutarate-dehydrogenase-lipoyl + H+ -> CO2 + Oxo-glutarate-dehydro-suc-DH-lipoyl  (system)
   Genes: PP_4189

Genes: PP_4189, PP_4188, PP_4187, PP_4404